One subsystem of GCA_000165735.1 (dienerlab/2026_strain_course), a genome-scale metabolic model of an organism or community that the file does not name: 4 reactions and 1 gene.

1. D-glucose-6-phosphate aldose-ketose-isomerase, EC 5.3.1.9
   D-glucose-6-phosphate ⇌ D-fructose-6-phosphate  (cytosol)
   Genes: GL538184_1_62

2. beta-D-Glucose 6-phosphate ketol-isomerase, EC 5.3.1.9
   beta-D-Glucose 6-phosphate ⇌ D-fructose-6-phosphate  (cytosol)
   Genes: GL538184_1_62

3. alpha-D-Glucose 6-phosphate ketol-isomerase, EC 5.3.1.9
   D-glucose-6-phosphate ⇌ beta-D-Glucose 6-phosphate  (cytosol)
   Genes: GL538184_1_62

4. alpha-D-Glucose 6-phosphate ketol-isomerase, EC 5.3.1.9
   6-O-phosphonato-alpha-D-glucopyranose ⇌ 6-O-phosphonato-beta-D-fructofuranose  (cytosol)
   Genes: GL538184_1_62

Subsystem: GDP-mannose biosynthesis